EMBL GEMs Corynebacterium pseudodiphtheriticum DSM 44287: genome-scale metabolic model of Corynebacterium pseudodiphtheriticum DSM 44287
Built automatically with CarveMe from the RefSeq genome (Machado et al. 2018, PMID 30192979).

The model has 1080 reactions, 833 metabolites and 495 genes. Metabolites by compartment: cytosol 590, periplasm 126, extracellular space 117.
The model file names no subsystems; reactions are grouped by the subsystem or pathway that their identifiers have in BiGG, VMH, KEGG or MetaCyc, so a group may be only a fragment of its pathway.

Subsystems (reactions, genes):
- Exchange and demand reactions: 118, 0
- Cofactor and Prosthetic Group Biosynthesis: 104, 82
- Transport, Inner Membrane: 96, 43
- Transport: 61, 38
- Nucleotide Salvage Pathway: 59, 31
- Glycerophospholipid metabolism: 57, 10
- Alternate Carbon Metabolism: 50, 26
- Cell Envelope Biosynthesis: 50, 30
- Transport, Outer Membrane Porin: 37, 0
- Transport, extracellular: 35, 21
- Membrane Lipid Metabolism: 29, 5
- Arginine and proline metabolism: 23, 21
- Purine and Pyrimidine Biosynthesis: 21, 19
- Tyrosine, Tryptophan, and Phenylalanine Metabolism: 21, 17
- Inorganic Ion Transport and Metabolism: 17, 4
- Reactions with no subsystem: 17, 6
- Valine, leucine, and isoleucine metabolism: 14, 12
- Histidine metabolism: 14, 15
- Threonine and Lysine Metabolism: 12, 16
- Glycolysis / Gluconeogenesis: 12, 17
- Methionine Metabolism: 11, 7
- Folate Metabolism: 11, 9
- Cysteine Metabolism: 10, 7
- Glycine and Serine Metabolism: 10, 9
- Citric Acid Cycle: 9, 9
- Murein Recycling: 9, 3
- Transport, Outer Membrane: 8, 0
- Alanine and Aspartate Metabolism: 8, 7
- Pentose phosphate pathway: 8, 6
- 4 hydroxyphenylacetate catabolism: 7, 5
- Pyruvate metabolism: 7, 5
- Murein Biosynthesis: 7, 5
- Oxidative Phosphorylation: 7, 12
- Lysine metabolism: 6, 4
- Nitrogen metabolism: 6, 4
- Redox Metabolism: 5, 4
- Anaplerotic Reactions: 5, 6
- Amino Acid Metabolism: 4, 4
- Sulfur metabolism: 4, 3
- Polyprenyl Metabolism: 4, 1
- Lipopolysaccharide Biosynthesis / Recycling: 4, 0
- Vitamins and Cofactor Biosynthesis: 3, 3
- Methylglyoxal Metabolism: 3, 3
- Fatty acid activation: 3, 4
- Fatty Acid Metabolism: 3, 0
- Galactose metabolism: 3, 1
- Glyoxylate Metabolism: 3, 2
- Fatty Acid Degradation: 2, 3
- Nucleotide Metabolism: 2, 2
- Butanoate metabolism: 2, 2
- Aromatic Compounds Degradation, Toluene Pathway: 2, 2
- Purine metabolism: 2, 1
- Folate biosynthesis: 2, 1
- Riboflavin metabolism: 2, 2
- Carbohydrates and related molecules: 2, 1
- Glutamate metabolism: 2, 2
- Tyrosine metabolism: 2, 2
- Channel-type facilitator: 2, 3
- Biomass and maintenance functions: 2, 3
- TCA cycle: 2, 4
- Gluconeogenesis: 2, 1
- Respiration: 2, 1
- Benzoate degradation: 1, 1
- Urea cycle and metabolism of amino groups: 1, 1
- Aminosugars metabolism: 1, 1
- Propanoate metabolism: 1, 0
- Coenzymes and prosthetic groups: 1, 1
- IMP Biosynthesis: 1, 3
- Ubiquinone Biosynthesis: 1, 1
- Glycine, serine and threonine metabolism: 1, 1
- Alternate Carbon and Nitrogen source, Amines and Polyamines Metabolism: 1, 1
- Other Amino Acid Metabolism: 1, 1
- Pyrimidine metabolism: 1, 1
- UTP/CTP de novo Synthesis: 1, 1
- Respiratory chain: 1, 0
- Central Metabolism: 1, 3
- Glyoxylate and dicarboxylate metabolism: 1, 1
- Glycerolipid metabolism: 1, 1
- Calvin cycle/Pentose phosphate pathway: 1, 0
- Glycine, serine, alanine, and threonine metabolism: 1, 1
- ICIT transport: 1, 0
- Amino acids and related molecules: 1, 1
- Starch and sucrose metabolism: 1, 0
- Fructose and mannose metabolism: 1, 1
- 1 2 Propanediol Catabolism: 1, 0
- Wood Ljungadhl Pathway: 1, 0
- Energy Metabolism: 1, 2
- Nicotinate and nicotinamide metabolism: 1, 1
- Other: 1, 0
- CoA Biosynthesis: 1, 1
- Cofactor Metabolism: 1, 1
- Alanine, aspartate and glutamate metabolism: 1, 0
- Oxidoreduction of electron transfer metabolites: 1, 1
- Lipopolysaccharide biosynthesis: 1, 1
- Cofactor and Prosthetic Group Metabolism: 1, 2
- Tryptophan metabolism: 1, 1
- UREA CYCLE: 1, 7

Biomass reaction Biomass reaction: 0.000215957 10-Formyltetrahydrofolate + 0.497466 L-Alanine + 0.000215957 S-Adenosyl-L-methionine + 0.286451 L-Arginine + 0.233442 L-Asparagine + 0.233442 L-Aspartate + 52.4155 ATP + 0.00504062 Calcium + 0.00504062 Chloride + 0.000557809 Coenzyme A + 9.68419e-05 Co2+ + 0.129292 CTP + 0.000686609 Cu2+ + 0.0886878 L-Cysteine + 0.0253397 DATP + 0.0261638 DCTP + 0.0261638 DGTP + 0.0253397 DTTP + 0.000215957 Flavin adenine dinucleotide oxidized + 0.00650293 Fe2+ + 0.00756142 Fe3+ + 0.254849 L-Glutamine + 0.254849 L-Glutamate + 0.59329 Glycine + 0.208303 GTP + 47.0666 H2O + 0.0917461 L-Histidine + 0.281354 L-Isoleucine + 0.189029 Potassium + 0.436303 L-Leucine + 0.332324 L-Lysine + 0.148832 L-Methionine + 0.00840103 Magnesium + 0.000215957 5,10-Methylenetetrahydrofolate + 0.000669178 Mn2+ + 9.68419e-05 Menaquinol 8 + 0.00177318 Nicotinamide adenine dinucleotide + 0.000432883 Nicotinamide adenine dinucleotide phosphate + 0.179414 L-Phenylalanine + 0.214074 L-Proline + 0.000215957 Pyridoxal 5'-phosphate + 0.000215957 Riboflavin + 0.208977 L-Serine + 0.004201 Sulfate + 0.000215957 5,6,7,8-Tetrahydrofolate + 0.000215957 Thiamine diphosphate + 0.245675 L-Threonine + 0.0550478 L-Tryptophan + 0.133541 L-Tyrosine + 0.0968419 Undecaprenyl-diphospho-N-acetylmuramoyl-(N-acetylglucosamine)-L-ala-D-glu-meso-2,6-diaminopimeloyl-D-ala-D-ala + 0.139553 UTP + 0.409798 L-Valine + 0.000330231 Zinc => 52.2462 ADP + 52.2462 H+ + 52.242 Phosphate + 0.749462 Diphosphate